Citric acid cycle in Bacillus atrophaeus 1013 2
Subsystem of AGORA2 Bacillus atrophaeus 1013 2, a genome-scale metabolic model of Bacillus atrophaeus 1013 2, version 2.01. It holds 20 reactions and 27 genes.

- ATP + Citrate + Coenzyme A -> Acetyl-CoA + ADP + Oxaloacetate + hydrogenphosphate in the cytosol. ATP-Citrate Lyase (EC 2.3.3.8, 4.1.3.6), encoded by WP_003326376.1 or WP_003326424.1 or BATR132_RS15815.
- Citrate + Coenzyme A + proton <-> Acetyl-CoA + Water + Oxaloacetate in the cytosol. Oxaloacetate synthase, reversible (EC 2.3.3.1, 2.3.3.3, 4.1.3.7), encoded by 723889.3.1855.peg or 723889.3.950.peg.
- L-malate + Nicotinamide adenine dinucleotide <-> proton + Nicotinamide adenine dinucleotide - reduced + Oxaloacetate in the cytosol. Malate Dehydrogenase (EC 1.1.1.299, 1.1.1.37), encoded by 723889.3.1857_38.peg.
- ITP(3-) + Oxaloacetate -> Carbon dioxide + IDP(3-) + Phosphoenolpyruvate in the cytosol. ITP oxaloacetate carboxy lyase adding ITP phosphoenolpyruvate forming, irreversible, encoded by BATR132_RS12465 or WP_003328999.1.
- ATP + Oxaloacetate -> ADP + Carbon dioxide + Phosphoenolpyruvate in the cytosol. phosphoenolpyruvate carboxykinase (EC 4.1.1.49), encoded by 723889.3.3151_20.peg.
- Citrate <-> cis-Aconitate + Water in the cytosol. aconitase (half-reaction A, Citrate hydro-lyase) (EC 4.2.1.3), encoded by (WP_003328740.1 or BATR132_RS16720) and BATR132_RS16720.
- cis-Aconitate + Water <-> Isocitrate in the cytosol. aconitase (half-reaction B, Isocitrate hydro-lyase) (EC 4.2.1.3), encoded by (WP_003328740.1 or BATR132_RS16720) and BATR132_RS16720.
- Isocitrate + Nicotinamide adenine dinucleotide phosphate -> 2-Oxoglutarate + Carbon dioxide + Nicotinamide adenine dinucleotide phosphate - reduced in the cytosol. Isocitrate Dehydrogenase (NADP) (EC 1.1.1.42), encoded by 723889.3.1856_7.peg.
- 2-Oxoglutarate + proton + Thiamine diphosphate -> 3-Carboxy-1-hydroxypropyl-ThPP + Carbon dioxide in the cytosol. 2-oxoglutarate dehydrogenase (EC 1.2.4.2), encoded by 723889.3.1742_11.peg or 723889.3.1743_12.peg.
- 3-Carboxy-1-hydroxypropyl-ThPP + lipoamide <-> S-Succinyldihydrolipoamide + Thiamine diphosphate in the cytosol. 3-Carboxy-1-hydroxypropyl-ThPP:lipoamide (EC 1.2.4.2), encoded by 723889.3.1742_11.peg or 723889.3.1743_12.peg.
- Citrate -> Acetate + Oxaloacetate in the cytosol. Citrate Lyase (EC 4.1.3.6), no gene assigned.
- Flavin adenine dinucleotide reduced + Ubiquinone-8 <-> Flavin adenine dinucleotide oxidized + Ubiquinol-8 in the cytosol. succinate dehyrdogenase (EC 1.3.99.1), encoded by (BATR132_RS09090 and (sdhA [WP_003325189.1] or BATR132_RS09085)) or BATR132_RS09080.
- Fumarate + Ubiquinol-8 -> Ubiquinone-8 + Succinate in the cytosol. fumarate reductase (EC 1.3.99.1), no gene assigned.
- Flavin adenine dinucleotide oxidized + Succinate <-> Flavin adenine dinucleotide reduced + Fumarate in the cytosol. succinate dehydrogenase (EC 1.3.5.2), encoded by BATR132_RS09080 and (BATR132_RS09085 or sdhA [WP_003325189.1]) and BATR132_RS09090.
- Fumarate + Water <-> L-malate in the cytosol. Fumarase (EC 4.2.1.2), encoded by 723889.3.2009_36.peg.
- L-malate + Nicotinamide adenine dinucleotide -> Carbon dioxide + Nicotinamide adenine dinucleotide - reduced + Pyruvate in the cytosol. malic enzyme (NAD) (EC 1.1.1.38), encoded by malS [WP_003326532.1] or BATR132_RS05895 or WP_003325022.1 or BATR132_RS15125.
- Ubiquinone-8 + Succinate -> Fumarate + Ubiquinol-8 in the cytosol. succinate dehydrogenase (irreversible) (EC 1.3.5.2), encoded by 723889.3.1929_32.peg or 723889.3.1931_28.peg.
- Menaquinone 8 + Succinate -> Fumarate + Menaquinol 8 in the cytosol. succinate dehydrogenase (irreversible) (menaquinone8), encoded by 723889.3.1929_32.peg or 723889.3.1931_28.peg.
- ATP + Coenzyme A + Succinate <-> ADP + hydrogenphosphate + Succinyl-CoA in the cytosol. succinyl-CoA synthetase (ADP-forming) (EC 6.2.1.5), encoded by 723889.3.2711_21.peg or 723889.3.2712_20.peg.
- dihydrolipoamide + Succinyl-CoA -> S-Succinyldihydrolipoamide + Coenzyme A in the cytosol. succinyl-CoA:enzyme N6-(dihydrolipoyl)lysine S-succinyltransferase, irreversible, encoded by 723889.3.1742_11.peg or 723889.3.1743_12.peg.

Genes: 723889.3.1742_11.peg, 723889.3.1743_12.peg, WP_003326376.1, WP_003326424.1, BATR132_RS15815, WP_003328740.1, BATR132_RS16720, 723889.3.2009_36.peg, 723889.3.1856_7.peg, 723889.3.1857_38.peg, malS, BATR132_RS05895, WP_003325022.1, BATR132_RS15125, BATR132_RS12465, WP_003328999.1, 723889.3.1855.peg, 723889.3.950.peg, 723889.3.3151_20.peg, BATR132_RS09080, BATR132_RS09085, sdhA, BATR132_RS09090, 723889.3.1929_32.peg, 723889.3.1931_28.peg, 723889.3.2711_21.peg, 723889.3.2712_20.peg